One subsystem of iZ_1308 (pascalaldo/bigg_models_data), a genome-scale metabolic model of an organism or community that the file does not name: 173 reactions.
The model file names no subsystems; reactions are grouped by the subsystem or pathway that their identifiers have in BiGG, VMH, KEGG or MetaCyc, so a group may be only a fragment of its pathway.

Boundary reactions, cytosol, leaves the system: 5'-deoxyribose; S-Adenosyl-4-methylthio-2-oxobutanoate.

Boundary reactions, extracellular space, leaves the system: 1,5-Diaminopentane; 2-Dehydro-3-deoxy-D-gluconate; 4-Aminobutanoate; 4-Hydroxyphenylacetaldehyde; Acetate; Acetoacetate; Acetaldehyde; N-Acetyl-D-galactosamine; N-Acetyl-D-glucosamine; N-Acetyl-D-mannosamine; N-Acetylneuraminate; Adenine; Adenosine; Adenosylcobalamin; 2-Oxoglutarate; D-Alanyl-D-alanine; Allantoin; AMP; Arbutin; arsenite; Biotin; Butyrate (n-C4:0); butanesulfonate; Cobinamide; Cadmium; Cys-Gly; Choline; N,N'-diacetylchitobiose; Citrate; CMP; L-Carnitine; Cytosine; Cyanate; Cytidine; Deoxycytidine; Dodecanoate (n-C12:0); Deoxyguanosine; Deoxyinosine; Dimethyl sulfide; Dimethyl sulfoxide; Dopamine; dTMP; Deoxyuridine; Ethanolamine; ethanesulfonate; Ethanol; Formaldehyde; Ferrichrome; Formate; D-Fructose; D-Fructuronate; Fumarate; D-Glucose 6-phosphate; D-Galactose; Galactitol; D-Galacturonate; D-Glucosamine; gamma-butyrobetaine; D-Gluconate; D-Glucarate; D-Glucuronate; Glycine; Glycine betaine; Glycerol; Glycerol 3-phosphate; Glycolate; Guanosine; Oxidized glutathione; Reduced glutathione; GTP; Guanine; H2; Hydrogen peroxide; Hydrogen sulfide; Hexadecanoate (n-C16:0); Hg2+; Hypoxanthine; Indole; myo-Inositol; Inosine; Isethionic acid; Lactose; Maltose; Maltohexaose; Maltotriose; D-Mannose; D-Mannose 6-phosphate; Melibiose; Methanol; D-Mannitol; methanesulfonate; Nitrous oxide; Nicotinate; NMN; Nitric oxide; Nitrite; Nitrate; octadecanoate (n-C18:0); octadecenoate (n-C18:1); Ornithine; Orotate; Phenethylamine; Protoheme; Propionate (n-C3:0); Propanal; Phenylpropanoate; Phosphonate; Putrescine; Pyridoxamine; Pyridoxal; Pyridoxine; Pyruvate; L-Rhamnose; Shikimate; Sulfite; Spermidine; Succinate; Sucrose; sulfoacetate; Taurine; Thiamin; Thymine; Thymidine; trimethylamine; Trimethylamine N-oxide; Trehalose; Thiosulfate; tetradecanoate (n-C14:0); Tyramine; Uracil; Urea; Uridine; Xanthine; Xanthosine; 4-Hydroxyphenylacetate; 4-Aminobenzoate; cis-Aconitate; Tetrathionate; Oxaloacetate; 2-Deoxy-D-ribose; Diacetyl; cellobiose; (R,R)-2,3-Butanediol; 1,3-Propanediol; Benzoate; Phenylacetic acid; Salicin; D Galactosamine; Raffinose.

Boundary reactions, extracellular space, both ways: Calcium; Cob(I)alamin; Chloride; CO2; Co2+; Cu2+; Fe2+; Fe3+; H+; H2O; potassium; magnesium; Mn2+; Molybdate; Sodium; Ammonium; nickel; O2; Phosphate; Selenate; Sulfate; Zinc.

Subsystem: Exchange/demand reaction